One subsystem of 1496.5999.PATRIC.KEGGprot.bhi (csbl/cdifficile_diet_interactions), a genome-scale metabolic model of an organism or community that the file does not name: 13 reactions and 14 genes.
The model file names no subsystems; reactions are grouped by the subsystem or pathway that their identifiers have in BiGG, VMH, KEGG or MetaCyc, so a group may be only a fragment of its pathway.
Gene identifiers with a prefix, such as cdf:CD630_01880, appear to be sequence matches in KEGG and can belong to other species.

- Pantoate + NADP <=> 2-Dehydropantoate + NADPH + H+ in the cytosol. (R)-Pantoate:NADP+ 2-oxidoreductase (EC 1.1.1.169), encoded by cdf:CD630_01880.
- H2O + 3-Methyl-2-oxobutanoate + 5-10-Methylenetetrahydrofolate <=> Tetrahydrofolate + 2-Dehydropantoate in the cytosol. 3-CH3-2-OXOBUTANOATE-OH-CH3-XFER-RXN (EC 2.1.2.11), encoded by cdf:CD630_15130.
- apo-ACP + CoA <=> Adenosine 3-5-bisphosphate + ACP in the cytosol. CoA:apo-[acyl-carrier-protein] pantetheinephosphotransferase (EC 2.7.8.-, 2.7.8.7), encoded by ahg:AHOG_18560 or sanc:SANR_1294 or cdc:CD196_3256.
- Pantetheine + ATP <=> Phosphopantetheine + ADP + H+ in the cytosol. ATP:pantothenate 4'-phosphotransferase (EC 2.7.1.33, 2.7.1.34), encoded by cdc:CD196_3346.
- Phosphopantetheine + ATP => PPi + Dephospho-CoA in the cytosol. Pantetheine-Phosphate Adenylyltransferase (EC 2.7.7.3), encoded by cdf:CD630_25580.
- Dephospho-CoA + ATP => ADP + CoA + H+ in the cytosol. Dephospho-Coa Kinase (EC 2.7.1.24), encoded by cdf:CD630_11290 or svi:Svir_25920.
- PAN + ATP <=> ADP + H+ + 4-phosphopantothenate in the cytosol. ATP:pantothenate 4'-phosphotransferase (EC 2.7.1.33), encoded by cdc:CD196_3346.
- 4-phosphopantothenate + CTP + L-Cysteine => PPi + CMP + 2 H+ + (R)-4'-Phosphopantothenoyl-L-cysteine in the cytosol. (R)-4'-Phosphopantothenate:L-Cysteine Ligase (EC 6.3.2.5), encoded by cdf:CD630_25870 or gac:GACE_1883.
- (R)-4'-Phosphopantothenoyl-L-cysteine + H+ => CO2 + Phosphopantetheine in the cytosol. N-[(R)-4'-Phosphopantothenoyl]-L-cysteine carboxy-lyase (EC 4.1.1.36), encoded by cdf:CD630_25870 or gac:GACE_1883.
- N-Pantothenoylcysteine + ATP <=> ADP + H+ + (R)-4'-Phosphopantothenoyl-L-cysteine in the cytosol. ATP:pantothenate 4'-phosphotransferase (EC 2.7.1.33), encoded by cdc:CD196_3346.
- 2 Pyruvate + H+ => CO2 + ALCTT in the cytosol. Acetolactate Synthase (EC 2.2.1.6), encoded by cdf:CD630_15660.
- ALCTT + NADPH + H+ <=> 2,3-Dihydroxy-isovalerate + NADP in the cytosol. 2,3-Dihydroxy-3-Methylbutanoate:Nadp+ Oxidoreductase (Isomerizing) (EC 1.1.1.86), encoded by cdc:CD196_1436.
- 2,3-Dihydroxy-isovalerate => H2O + 3-Methyl-2-oxobutanoate in the cytosol. 2,3-Dihydroxy-3-methylbutanoate hydro-lyase (EC 4.2.1.9), encoded by cdc:CD196_1884.

Subsystem: Pantothenate and CoA biosynthesis